Valine, leucine, and isoleucine metabolism in Homo sapiens
Subsystem of blankName (saracardoso/Metabolic_Models), a genome-scale metabolic model of Homo sapiens. It holds 52 reactions and 48 genes.

1. MAR03747, EC 2.6.1.42
   AKG + valine => 3-methyl-2-oxobutyrate + glutamate  (cytosol)
   Genes: BCAT1

2. Formation of 2-Hydroxy-Isovalerate, EC 1.1.1.27
   3-methyl-2-oxobutyrate + H+ + NADH <=> NAD+ + 2-Hydroxy-Isovalerate  (cytosol)
   Genes: (LDHB and LDHA) or LDHB or LDHA or UEVLD or LDHC or LDHAL6A or LDHAL6B
   Evidence: PMID 1429566

3. MAR03777, EC 2.6.1.42
   AKG + isoleucine => 2-oxo-3-methylvalerate + glutamate  (cytosol)
   Genes: BCAT1

4. Formation of 2-Hydroxy-3-Methyl-Valerate, EC 1.1.1.27
   2-oxo-3-methylvalerate + H+ + NADH => NAD+ + 2-Hydroxy-3-Methyl-Valerate  (cytosol)
   Genes: (LDHB and LDHA) or LDHB or LDHA or UEVLD or LDHC or LDHAL6A or LDHAL6B
   Evidence: PMID 1429566 Closed in the default model.

5. MAR04797, EC 1.2.1.3
   2-methyl-3-oxopropanoate + H2O + NAD+ => 2 H+ + methylmalonate + NADH  (cytosol)
   Genes: ALDH3A2 or ALDH2 or ALDH1B1 or ALDH9A1 or ALDH7A1
   Evidence: PMID 10947204, 10989432, 1527093, 16683190, 8120000, 8155713, 8634152, 9787093

6. MAR06923, EC 2.6.1.42, 2.6.1.6
   AKG + leucine => 4-methyl-2-oxopentanoate + glutamate  (cytosol)
   Genes: BCAT1

7. MAR06924, EC 1.13.11.-
   4-methyl-2-oxopentanoate + O2 => beta-hydroxy-beta-methylbutyrate + CO2  (cytosol)
   Genes: ALOXE3 or ALOX12B or IDO2
   Evidence: PMID 11027593, 11027593, 11027593, 11027593

8. MAR03769, EC 1.3.8.4
   3-methylcrotonyl-CoA + ubiquinol => isovaleryl-CoA + ubiquinone  (mitochondria)
   Genes: IVD
   Evidence: PMID 3597357, 9214289 Closed in the default model.

9. MAR03773, EC 6.4.1.4
   3-methylcrotonyl-CoA + ATP + HCO3- => 3-methylglutaconyl-CoA + ADP + H+ + Pi  (mitochondria)
   Genes: MCCC1 and MCCC2
   Evidence: PMID 11401427 Closed in the default model.

10. MAR03775, EC 4.2.1.18
   3-methylglutaconyl-CoA + H2O => HMG-CoA  (mitochondria)
   Genes: AUH
   Evidence: PMID 3071703 Closed in the default model.

11. Formation of 3-Methyl-Glutaconate
   3-methylglutaconyl-CoA + H2O => CoA + H+ + 3-Methyl-Glutaconate  (mitochondria)
   Evidence: PMID 7603789 Closed in the default model.

12. MAR03790, EC 1.2.3.1
   2-methyl-3-oxopropanoate + H2O + O2 => H+ + H2O2 + methylmalonate  (cytosol)
   Genes: AOX1
   Evidence: PMID 11569919, 16143537 Closed in the default model.

13. Glycine N-Acyltransferase, Phenylacetate, EC 2.3.1.13
   glycine + phenylacetyl-CoA => CoA + H+ + Phenylacetylglycine_phacgly  (cytosol) Closed in the default model.

14. Formation of 3-Hydroxy-3-Methyl-Glutarate
   H2O + HMG-CoA => CoA + H+ + 3-Hydroxy-3-Methyl-Glutarate  (cytosol)
   Evidence: PMID 11755680, 20470824

15. Formation of 3-Methyl-Glutarate
   H+ + NADPH + 3-Methyl-Glutaconate => NADP+ + 3-Methyl-Glutarate  (cytosol)
   Evidence: PMID 20882351, 21050883 Closed in the default model.

16. Formation of 3-Hydroxy-Isovalerate
   H2O + 3-Hydroxyisovaleryl Coenzyme A => CoA + H+ + 3-Hydroxyisovaleric Acid  (mitochondria)
   Evidence: PMID 4684367, 7116632 Closed in the default model.

17. MAR03206, EC 2.3.1.16
   2-methylacetoacetyl-CoA + CoA => acetyl-CoA + propanoyl-CoA  (mitochondria)
   Genes: HADHA and HADHB and ACAA2
   Evidence: PMID 10064897, 1121274, 15043762, 2575092, 6378901, 7958339

18. Acetylation of Isoleucine
   acetyl-CoA + isoleucine => CoA + H+ + Acetyl Isoleucine (Chemspider Id: 9964364)  (mitochondria)
   Evidence: PMID 24816252 Closed in the default model.

19. Acetylation of Leucine
   acetyl-CoA + leucine => CoA + H+ + N-Acetylleucine  (mitochondria)
   Evidence: PMID 24816252 Closed in the default model.

20. MAR03208, EC 6.4.1.3
   ATP + HCO3- + propanoyl-CoA => ADP + H+ + methylmalonyl-CoA + Pi  (mitochondria)
   Genes: PCCB and PCCA
   Evidence: PMID 2740237, 6765947 Closed in the default model.

21. MAR03213, EC 5.1.99.1
   methylmalonyl-CoA => (R)-methylmalonyl-CoA  (mitochondria)
   Genes: MCEE
   Evidence: PMID 11481338, 2862845, 3071715, 13934211, 11481338 Closed in the default model.

22. MAR03215, EC 5.4.99.2
   (R)-methylmalonyl-CoA => succinyl-CoA  (mitochondria)
   Genes: MMUT
   Evidence: PMID 2453061, 6124211, 9285782 Closed in the default model.

23. MAR08787, EC 4.1.1.9
   H+ + methylmalonyl-CoA => CO2 + propanoyl-CoA  (mitochondria)
   Genes: MLYCD Closed in the default model.

24. MAR03211, EC 1.3.8.7
   propanoyl-CoA + ubiquinone => acrylyl-CoA + ubiquinol  (mitochondria)
   Genes: ACADM
   Evidence: PMID 10502673, 3597357, 4062874 Closed in the default model.

25. MAR03796, EC 6.2.1.1, 6.2.1.17
   AMP + H+ + propanoyl-CoA => CoA + propinol adenylate  (mitochondria)
   Genes: ACSS3 or ACSS2 or ACSS1
   Evidence: PMID 10843999, 1924964, 2009071, 2884217, 7341659 Closed in the default model.

26. (S)-Methylmalonyl Coenzyme A Hydrolase, EC 3.1.2.17
   H2O + methylmalonyl-CoA => CoA + H+ + methylmalonate  (mitochondria)
   Evidence: PMID 3071714, 6885824 Closed in the default model.

27. MAR03763, EC 3.1.2.17, 1.2.1.18
   CoA + H+ + methylmalonate => (R)-methylmalonyl-CoA + H2O  (mitochondria)
   Genes: ALDH6A1
   Evidence: PMID 3071714, 6885824 Closed in the default model.

28. MAR03744, EC 2.6.1.42
   AKG + valine => 3-methyl-2-oxobutyrate + glutamate  (mitochondria)
   Genes: BCAT2
   Evidence: PMID 12234469, 12504794, 8938168, 9681479, 974100 Closed in the default model.

29. MAR03748, EC 1.2.1.25
   3-methyl-2-oxobutyrate + CoA + NAD+ => CO2 + isobutyryl-CoA + NADH  (mitochondria)
   Genes: BCKDHB and TMEM91 and BCKDHA Closed in the default model.

30. MAR03751, EC 1.3.8.1, 1.3.99.12
   isobutyryl-CoA + ubiquinone => methacrylyl-CoA + ubiquinol  (mitochondria)
   Genes: ACADS or ACADSB
   Evidence: PMID 12855692, 6401712, 6874697, 3597357 Closed in the default model.

31. MAR03753, EC 4.2.1.17
   H2O + methacrylyl-CoA => 3-hydroxyisobutyryl-CoA  (mitochondria)
   Genes: HADHA and EHHADH and ECHS1
   Evidence: PMID 10671535, 12467702

32. MAR03755, EC 3.1.2.4
   3-hydroxyisobutyryl-CoA + H2O => 3-hydroxyisobutyrate + CoA + H+  (mitochondria)
   Genes: HIBCH
   Evidence: PMID 11580916, 8188708

33. MAR03757, EC 1.1.1.31, 1.1.1.35
   3-hydroxyisobutyrate + NAD+ => 2-methyl-3-oxopropanoate + H+ + NADH  (mitochondria)
   Genes: HSD17B10 or HIBADH or HADH
   Evidence: PMID 10329704, 10989433, 16466957, 16794601, 6773478, 8313870, 8687463

34. MAR03761, EC 1.2.1.18
   2-methyl-3-oxopropanoate + CoA + NAD+ => (R)-methylmalonyl-CoA + H+ + NADH  (mitochondria)
   Genes: ALDH6A1
   Evidence: PMID 10989432, 2768248 Closed in the default model.

35. MAR03795, EC 1.2.1.27
   2-methyl-3-oxopropanoate + CoA + NAD+ => CO2 + NADH + propanoyl-CoA  (mitochondria)
   Genes: ALDH6A1
   Evidence: PMID 10989432, 1527093, 2768248, 8120000 Closed in the default model.

36. MAR08088, EC 2.6.1.22
   2-methyl-3-oxopropanoate + glutamate <=> AKG + L-3-amino-isobutanoate  (mitochondria)
   Genes: ABAT

37. MAR03778, EC 2.6.1.42
   AKG + isoleucine => 2-oxo-3-methylvalerate + glutamate  (mitochondria)
   Genes: BCAT2
   Evidence: PMID 12234469, 12504794, 8938168, 9681479, 974100 Closed in the default model.

38. MAR06419, EC 1.2.4.4
   2-oxo-3-methylvalerate + H+ + lipoamide => CO2 + S-(2-methylbutanoyl)-dihydrolipoamide  (mitochondria)
   Genes: BCKDHB and TMEM91 and BCKDHA
   Evidence: PMID 11839747, 12387880, 15576032 Closed in the default model.

39. MAR06420, EC 2.3.1.168
   CoA + S-(2-methylbutanoyl)-dihydrolipoamide => 2-methylbutyryl-CoA + dihydrolipoamide  (mitochondria)
   Genes: DBT
   Evidence: PMID 1943690 Closed in the default model.

40. MAR03783, EC 1.3.8.1, 1.3.99.12
   2-methylbutyryl-CoA + ubiquinone => tiglyl-CoA + ubiquinol  (mitochondria)
   Genes: ACADS or ACADSB
   Evidence: PMID 6401712 Closed in the default model.

41. MAR03785, EC 4.2.1.17
   H2O + tiglyl-CoA => (S)-3-hydroxy-2-methylbutyryl-CoA  (mitochondria)
   Genes: HADHA and EHHADH and ECHS1
   Evidence: PMID 10671535, 12467702

42. MAR03823, EC 1.1.1.178, 1.1.1.35
   (S)-3-hydroxy-2-methylbutyryl-CoA + NAD+ <=> 2-methylacetoacetyl-CoA + H+ + NADH  (mitochondria)
   Genes: HSD17B10 or HADH
   Evidence: PMID 10329704, 7639524, 8687463

43. Formation of 2-Methyl-3-Hydroxy-Butyrate
   (S)-3-hydroxy-2-methylbutyryl-CoA + H2O => CoA + H+ + 2-Methyl-3-Hydroxy-Butyrate  (mitochondria)
   Evidence: PMID 10755375, 1861461, 8487503 Closed in the default model.

44. MAR03780, EC 1.2.1.25
   2-oxo-3-methylvalerate + CoA + NAD+ => 2-methylbutyryl-CoA + CO2 + NADH  (mitochondria)
   Genes: BCKDHB and TMEM91 and BCKDHA Closed in the default model.

45. MAR03792, EC 2.6.1.22, 2.6.1.40
   2-methyl-3-oxopropanoate + glutamate => AKG + D-3-amino-isobutanoate  (mitochondria)
   Genes: AGXT2 or ABAT
   Evidence: PMID 5773299 Closed in the default model.

46. MAR03765, EC 2.6.1.42, 2.6.1.6
   AKG + leucine => 4-methyl-2-oxopentanoate + glutamate  (mitochondria)
   Genes: BCAT2
   Evidence: PMID 12234469, 12504794, 8938168, 9681479, 974100 Closed in the default model.

47. MAR06421, EC 1.2.4.4
   4-methyl-2-oxopentanoate + H+ + lipoamide => CO2 + S-(3-methylbutanoyl)-dihydrolipoamide  (mitochondria)
   Genes: BCKDHB and TMEM91 and BCKDHA
   Evidence: PMID 11839747, 12387880, 15576032 Closed in the default model.

48. MAR06422, EC 2.3.1.168
   CoA + S-(3-methylbutanoyl)-dihydrolipoamide => dihydrolipoamide + isovaleryl-CoA  (mitochondria)
   Genes: DBT
   Evidence: PMID 1943690 Closed in the default model.

49. MAR03767, EC 1.2.1.25
   4-methyl-2-oxopentanoate + CoA + NAD+ => CO2 + isovaleryl-CoA + NADH  (mitochondria)
   Genes: BCKDHB and TMEM91 and BCKDHA

50. MAR03759, EC 1.2.1.3, 1.2.3.1
   2-methyl-3-oxopropanoate + H2O + NAD+ => 2 H+ + methylmalonate + NADH  (mitochondria)
   Genes: ALDH3A2 or ALDH2 or ALDH1B1 or AOX1 or ALDH9A1 or ALDH7A1
   Evidence: PMID 10947204, 10989432, 1527093, 16683190, 8120000, 8155713, 8634152, 9787093 Closed in the default model.

51. MAR06416, EC 1.2.4.4
   3-methyl-2-oxobutyrate + H+ + lipoamide => CO2 + S-(2-methylpropanoyl)-dihydrolipoamide  (mitochondria)
   Genes: BCKDHB and TMEM91 and BCKDHA
   Evidence: PMID 11839747, 12387880, 15576032 Closed in the default model.

52. MAR06417, EC 2.3.1.168
   CoA + S-(2-methylpropanoyl)-dihydrolipoamide => dihydrolipoamide + isobutyryl-CoA  (mitochondria)
   Genes: DBT
   Evidence: PMID 9665099, 2699399, 9665099, 2699399 Closed in the default model.

Genes: HADHA, HADHB, ACAA2, PCCB, PCCA, ACADM, MCEE, MMUT, BCAT1, BCAT2, HSD17B10, HIBADH, HADH, ALDH6A1, ALDH3A2, ALDH2, ALDH1B1, ALDH9A1, ALDH7A1, DBT, BCKDHB, TMEM91, BCKDHA, ALOXE3, ALOX12B, IDO2, ABAT, MLYCD, ACADS, ACADSB, EHHADH, ECHS1, HIBCH, AOX1, IVD, MCCC1, MCCC2, AUH, AGXT2, ACSS3, ACSS2, ACSS1, LDHB, LDHA, UEVLD, LDHC, LDHAL6A, LDHAL6B